Valine, leucine and isoleucine degradation in Pseudomonas putida KT2440
Subsystem of m9-EX_ttdca_e:3.19-myristic_acidContext_Model (extrevaro/e-merlin), a genome-scale metabolic model of Pseudomonas putida KT2440. It holds 3 reactions and 7 genes.
The model file names no subsystems; reactions are grouped by the subsystem or pathway that their identifiers have in BiGG, VMH, KEGG or MetaCyc, so a group may be only a fragment of its pathway.

1. Methylcrotonoyl-CoA carboxylase (MCCC), EC 6.4.1.4
   3-Methylbut-2-enoyl-CoA + ATP C10H12N5O13P3 + Bicarbonate => 3-Methylglutaconyl-CoA + ADP C10H12N5O10P2 + H+ + Phosphate  (cytosol)
   Genes: PP_4065 and PP_4067

2. Methylglutaconyl-CoA hydratase (MGCH), EC 4.2.1.18
   3-Methylglutaconyl-CoA + H2O => Hydroxymethylglutaryl CoA C27H39N7O20P3S  (cytosol)
   Genes: PP_4066

3. 2-oxoisovalerate dehydrogenase (acylating; 4-methyl-2-oxopentaoate) (OIVD1r), EC 1.2.1, 1.2.1.25
   4-Methyl-2-oxopentanoate + CoA + NAD+ <=> CO2 + Isovaleryl-CoA + NADH  (cytosol)
   Genes: PP_4401 and PP_4402 and PP_4403 and PP_4404

Genes: PP_4065, PP_4067, PP_4066, PP_4401, PP_4402, PP_4403, PP_4404